AGORA2 Enterococcus faecium E1613: genome-scale metabolic model of Enterococcus faecium E1613 (version 2.01)
AGORA2 reconstructs the metabolism of human-associated microbes: drafts from KBase/ModelSEED refined with the DEMETER pipeline (Heinken et al. 2023, PMID 36658342).

The model has 1087 reactions, 961 metabolites and 769 genes. Metabolites by compartment: cytosol 810, extracellular space 151.

Subsystems (reactions, genes):
- Exchange/demand reaction: 164, 115
- Transport, extracellular: 161, 201
- Glycerophospholipid metabolism: 112, 21
- Fatty acid synthesis: 101, 7
- Cell wall biosynthesis: 57, 25
- Nucleotide interconversion: 57, 32
- Glycolysis/gluconeogenesis: 29, 42
- Pentose phosphate pathway: 24, 24
- Pyrimidine synthesis: 22, 15
- Ubiquinone and other terpenoid-quinone biosynthesis: 19, 3
- Pyruvate metabolism: 19, 21
- Peptide metabolism: 18, 3
- Starch and sucrose metabolism: 16, 10
- Arginine and proline metabolism: 12, 13
- Methionine and cysteine metabolism: 12, 16
- Terpenoid backbone biosynthesis: 12, 4
- Aminosugar metabolism: 11, 10
- Purine synthesis: 11, 12
- Phenylalanine metabolism: 11, 12
- Folate metabolism: 11, 12
- Fructose and mannose metabolism: 11, 12
- Galactose metabolism: 10, 13
- Pentose and glucuronate interconversions: 10, 11
- NAD metabolism: 10, 8
- CoA synthesis: 9, 9
- Glycine, serine, alanine, and threonine metabolism: 8, 8
- Lysine metabolism: 7, 6
- Purine catabolism: 7, 6
- Valine, leucine, and isoleucine metabolism: 7, 4
- Pyrimidine catabolism: 7, 7
- Plant polysaccharide degradation: 7, 2
- Vitamin B12 metabolism: 6, 0
- Alanine and aspartate metabolism: 6, 7
- Reactions with no subsystem: 6, 6
- Citric acid cycle: 6, 9
- Tyrosine metabolism: 5, 7
- Glutamate metabolism: 5, 5
- Squalene and cholesterol synthesis: 5, 5
- Thiamine metabolism: 5, 7
- Propanoate metabolism: 4, 5
- Nucleotide salvage pathway: 4, 4
- Glutathione metabolism: 4, 5
- Drug metabolism: 4, 3
- Cholesterol metabolism: 4, 4
- Vitamin B6 metabolism: 4, 5
- Vitamin B2 metabolism: 4, 6
- Bile acid metabolism: 4, 1
- Ascorbate and aldarate metabolism: 3, 3
- Glyoxylate and dicarboxylate metabolism: 3, 4
- Inositol phosphate metabolism: 3, 1
- ROS detoxification: 3, 4
- Benzoate degradation: 2, 2
- Butanoate metabolism: 2, 1
- Fatty acid oxidation: 2, 4
- Nucleotide sugar metabolism: 2, 2
- Urea cycle: 2, 1
- Others: 2, 5
- Phosphonate and phosphinate metabolism: 1, 1
- Biotin metabolism: 1, 3
- Heme synthesis: 1, 1
- Heparan sulfate degradation: 1, 3
- tRNA Charging: 1, 1
- Miscellaneous: 1, 0
- Histidine metabolism: 1, 3
- Selenoamino acid metabolism: 1, 1
- Biosynthesis of siderophore group nonribosomal peptides: 1, 2
- Aminophosphonate metabolism: 1, 1
- Oxidative phosphorylation: 1, 1
- Lipoate metabolism: 1, 1
- Lipopolysaccharide biosynthesis: 1, 1
- Sulfur metabolism: 1, 2
- Unassigned: 1, 3